Quorum sensing - Coxiella burnetii CbuG_Q212
KEGG pathway cbg02024
Organism: Coxiella burnetii CbuG_Q212 (Prokaryotes > Bacteria > other Gammaproteobacteria > Coxiella)
Projected from a reference pathway through KEGG orthologs, so not all of it need apply to this organism.
Class: Cellular Processes > Cellular community - prokaryotes

[Interactions and regulation (reference wiring, genes placed by orthology)]
* qseC activates qseB by phosphorylation.

[Genes]
* CbuG_1023: 3-deoxy-7-phosphoheptulonate synthase [K01626; EC 2.5.1.54]
* qseC (CbuG_0782): sensor protein [K07645; EC 2.7.13.3]
* qseB (CbuG_0783): QseB [K07666]
* CbuG_2029: glutamate/gamma-aminobutyrate antiporter [K20265]
* CbuG_1237: long-chain-fatty-acid--CoA ligase [K01897; EC 6.2.1.3]
* CbuG_1087: transcription regulator, crp family [K10914]
* ribD (CbuG_1361): diaminohydroxyphosphoribosylaminopyrimidine deaminase [K11752; EC 3.5.4.26, 1.1.1.193]
* oppB (CbuG_0235): oligopeptide transport system permease protein [K02033]
* CbuG_0029: 60 kDa inner membrane protein [K03217]
* secE (CbuG_1781): protein translocase subunit [K03073]
* secG (CbuG_0558): protein translocase subunit [K03075]
* secY (CbuG_1747): protein translocase subunit [K03076]
* yajC (CbuG_0866): protein translocase subunit [K03210]
* secA (CbuG_1868): protein translocase subunit [K03070; EC 7.4.2.8]
* CbuG_0013: cell division protein [K03110]
* secB (CbuG_0490): SecB [K03071]
* ffh (CbuG_1561): signal recognition particle, subunit ffh/srp54 [K03106; EC 3.6.5.4]
